One subsystem of SRR9220687.asm1 (Gibbons-Lab/2021_microbiome_course_data), a genome-scale metabolic model of an organism or community that the file does not name: 28 reactions and 31 genes.
The model file names no subsystems; reactions are grouped by the subsystem or pathway that their identifiers have in BiGG, VMH, KEGG or MetaCyc, so a group may be only a fragment of its pathway.

reaction | equation | compartment | EC | gene rule | PMID
Adenylosuccinate synthase | L-Aspartate + GTP + IMP -> N6-(1,2-Dicarboxyethyl)-AMP + GDP + 2 H+ + Phosphate | cytosol | 6.3.4.4 | k141_21_77 | -
Adenylsuccinate lyase | N6-(1,2-Dicarboxyethyl)-AMP <-> AMP + Fumarate | cytosol | 4.3.2.2 | k141_12_100 or k141_12_510 | -
Adenylosuccinate lyase | (S)-2-[5-Amino-1-(5-phospho-D-ribosyl)imidazole-4-carboxamido]succinate <-> 5-Amino-1-(5-Phospho-D-ribosyl)imidazole-4-carboxamide + Fumarate | cytosol | 4.3.2.2 | k141_12_100 or k141_12_510 | -
Phosphoribosylaminoimidazolecarboxamide formyltransferase | 10-Formyltetrahydrofolate + 5-Amino-1-(5-Phospho-D-ribosyl)imidazole-4-carboxamide <-> 5-Formamido-1-(5-phospho-D-ribosyl)imidazole-4-carboxamide + 5,6,7,8-Tetrahydrofolate | cytosol | 2.1.2.3 | k141_12_439 | -
IMP cyclohydrolase | H2O + IMP <-> 5-Formamido-1-(5-phospho-D-ribosyl)imidazole-4-carboxamide | cytosol | 2.1.2.3, 3.5.4.10 | k141_12_439 | -
Phosphoribosylglycinamide formyltransferase | 10-Formyltetrahydrofolate + N1-(5-Phospho-D-ribosyl)glycinamide <-> N2-Formyl-N1-(5-phospho-D-ribosyl)glycinamide + H+ + 5,6,7,8-Tetrahydrofolate | cytosol | 2.1.2.2 | k141_12_61 or k141_12_62 or k141_12_68 | -
Phosphoribosylformylglycinamidine synthase | ATP + N2-Formyl-N1-(5-phospho-D-ribosyl)glycinamide + L-Glutamine + H2O -> ADP + 2-(Formamido)-N1-(5-phospho-D-ribosyl)acetamidine + L-Glutamate + 2 H+ + Phosphate | cytosol | 6.3.5.3 | k141_12_66 | -
Phosphoribosylaminoimidazole synthase | ATP + 2-(Formamido)-N1-(5-phospho-D-ribosyl)acetamidine -> ADP + 5-amino-1-(5-phospho-D-ribosyl)imidazole + H+ + Phosphate | cytosol | 6.3.3.1 | k141_12_61 or k141_12_62 | -
Phosphoribosylaminoimidazole carboxylase | 5-amino-1-(5-phospho-D-ribosyl)imidazole + ATP + Bicarbonate -> 5-phosphoribosyl-5-carboxyaminoimidazole + ADP + H+ + Phosphate | cytosol | 6.3.4.18 | k141_12_51 or k141_12_52 | -
Phosphoribosylaminoimidazole carboxylase (mutase rxn) | 5-amino-1-(5-phospho-D-ribosyl)imidazole-4-carboxylate <-> 5-phosphoribosyl-5-carboxyaminoimidazole | cytosol | 5.4.99.18 | k141_12_51 | -
Fumarate dependent DHORD | (S)-Dihydroorotate + Fumarate -> Orotate + Succinate | cytosol | 1.3.98.1 | k141_4_54 | -
Orotate phosphoribosyltransferase | Orotidine 5'-phosphate + Diphosphate <-> Orotate + 5-Phospho-alpha-D-ribose 1-diphosphate | cytosol | 2.4.2.10 | k141_12_337 | -
Glutamine phosphoribosyldiphosphate amidotransferase | L-Glutamine + H2O + 5-Phospho-alpha-D-ribose 1-diphosphate -> L-Glutamate + Diphosphate + 5-Phospho-beta-D-ribosylamine | cytosol | 2.4.2.14 | k141_12_63 | -
Phosphoribosylglycinamide synthase | ATP + Glycine + 5-Phospho-beta-D-ribosylamine <-> ADP + N1-(5-Phospho-D-ribosyl)glycinamide + H+ + Phosphate | cytosol | 6.3.4.13 | k141_12_61 or k141_12_62 | -
GAR transformylase-T | ATP + Formate + N1-(5-Phospho-D-ribosyl)glycinamide -> ADP + N2-Formyl-N1-(5-phospho-D-ribosyl)glycinamide + H+ + Phosphate | cytosol | 2.1.2.- | k141_12_68 | -
Aspartate carbamoyltransferase | L-Aspartate + Carbamoyl phosphate -> N-Carbamoyl-L-aspartate + H+ + Phosphate | cytosol | 2.1.3.2 | k141_12_331 or k141_12_80 | -
Dihydroorotase | (S)-Dihydroorotate + H2O <-> N-Carbamoyl-L-aspartate + H+ | cytosol | 3.5.2.3 | k141_12_331 or k141_12_333 | -
CTP synthase (glutamine) | ATP + L-Glutamine + H2O + UTP -> ADP + CTP + L-Glutamate + 2 H+ + Phosphate | cytosol | 6.3.4.2 | k141_12_274 | -
Dihydoorotic acid dehydrogenase (quinone8) | (S)-Dihydroorotate + Ubiquinone-8 -> Orotate + Ubiquinol-8 | cytosol | - | k141_12_336 or k141_4_54 | -
Dihydroorotic acid (menaquinone-8) | (S)-Dihydroorotate + Menaquinone 8 -> Menaquinol 8 + Orotate | cytosol | - | k141_12_336 or k141_4_54 or (k141_12_335 and k141_12_336) | -
Dihydoorotic acid dehydrogenase  irreversible | (S)-Dihydroorotate + O2 -> Hydrogen peroxide + Orotate | cytosol | 1.3.99.11 | k141_12_336 | -
IMP dehydrogenase | H2O + IMP + NAD+ -> H+ + NADH + Xanthosine 5'-phosphate | cytosol | 1.1.1.205 | k141_12_354 or k141_15_15 or (k141_12_354 and k141_15_15) | -
GMP synthase | ATP + Ammonium + Xanthosine 5'-phosphate -> AMP + GMP + 2 H+ + Diphosphate | cytosol | 6.3.5.2 | k141_12_250 or k141_21_249 | -
Guanylate kinase  GMPdATP | DATP + GMP <-> DADP + GDP | cytosol | 2.7.4.8 | k141_12_82 | -
GMP synthase | ATP + L-Glutamine + H2O + Xanthosine 5'-phosphate -> AMP + L-Glutamate + GMP + 2 H+ + Diphosphate | cytosol | 6.3.5.2 | k141_12_250 or k141_21_249 | -
Orotidine-5'-phosphate decarboxylase | H+ + Orotidine 5'-phosphate -> CO2 + UMP | cytosol | 4.1.1.23 | k141_12_334 or k141_12_337 or k141_12_81 | -
Phosphoribosylaminoimidazolesuccinocarboxamide synthase | 5-amino-1-(5-phospho-D-ribosyl)imidazole-4-carboxylate + L-Aspartate + ATP -> (S)-2-[5-Amino-1-(5-phospho-D-ribosyl)imidazole-4-carboxamido]succinate + ADP + H+ + Phosphate | cytosol | 6.3.2.6 | k141_12_67 | -
YUMP synthetase | Alpha-D-Ribose 5-phosphate + Uracil <-> H2O + Pseudouridine 5 phosphate | cytosol | - | k141_12_436 or k141_14_163 or k141_21_395 or k141_2_7 or (k141_12_436 and k141_14_163) | -

Genes: k141_12_100, k141_12_510, k141_21_77, k141_12_439, k141_12_51, k141_12_52, k141_12_331, k141_12_80, k141_12_274, k141_12_336, k141_4_54, k141_12_335, k141_12_333, k141_12_61, k141_12_62, k141_12_68, k141_12_82, k141_12_63, k141_12_250, k141_21_249, k141_12_354, k141_15_15, k141_12_334, k141_12_337, k141_12_81, k141_12_67, k141_12_66, k141_12_436, k141_14_163, k141_21_395, k141_2_7

Subsystem: Purine and Pyrimidine Biosynthesis